The Consensus Genome-Scale Metabolic Model of Yeast (saranicolesousa/S4WC): Glycosylphosphatidylinositol (gpi)-anchor biosynthesis
Organism: Saccharomyces cerevisiae S288C
9 reactions and 16 genes.

1. GPI-anchor assembly, step 2 (r_0518), EC 3.5.1.89
   6-(N-acetyl-alpha-D-glucosaminyl)-1-phosphatidyl-1D-myo-inositol + H2O <=> 6-(alpha-D-glucosaminyl)-1-phosphatidyl-1D-myo-inositol + acetate + H+  (endoplasmic reticulum)
   Genes: GPI12 [YMR281W]
   Evidence: PMID 10085243
   KEGG R05917; MetaNetX MNXR95257
   Note: alternative MetaNetX ID MNXR95258 (PR #220) | KEGG ID curated (PR #220)

2. acylation of GPI inositol at 2 position, GPI-anchor assembly, step 3 (r_0137), EC 2.3.-.-
   6-(alpha-D-glucosaminyl)-1-phosphatidyl-1D-myo-inositol + palmitoyl-CoA <=> 6-(alpha-D-glucosaminyl)-O-acyl-1-phosphatidyl-1D-myo-inositol + CoA  (endoplasmic reticulum)
   Genes: GWT1 [YJL091C]
   Evidence: PMID 12714589

3. GPI-anchor assembly, step 5 (r_0519), EC 2.4.1.-
   6-(alpha-D-glucosaminyl)-O-acyl-1-phosphatidyl-1D-myo-inositol + dolichyl D-mannosyl phosphate <=> 6-O-[alpha-D-mannosyl-(1->4)-alpha-D-glucosaminyl]-O-acyl-1-phosphatidyl-1D-myo-inositol + dolichyl phosphate  (endoplasmic reticulum)
   Genes: PBN1 [YCL052C] and GPI14 [YJR013W]
   Evidence: PMID 11102867

4. GPI-anchor assembly, step 6 (r_0520), EC 2.-.-.-
   6-O-[alpha-D-mannosyl-(1->4)-alpha-D-glucosaminyl]-O-acyl-1-phosphatidyl-1D-myo-inositol + phosphatidylethanolamine backbone <=> 6-O-{2-O-[(2-aminoethyl)phosphoryl]-alpha-D-mannosyl-(1->4)-alpha-D-glucosaminyl}-O-acyl-1-phosphatidyl-1D-myo-inositol  (endoplasmic reticulum)
   Genes: MCD4 [YKL165C]
   Evidence: PMID 11102867

5. GPI-anchor assembly, step 7 (r_0521), EC 2.4.1.-
   6-O-{2-O-[(2-aminoethyl)phosphoryl]-alpha-D-mannosyl-(1->4)-alpha-D-glucosaminyl}-O-acyl-1-phosphatidyl-1D-myo-inositol + dolichyl D-mannosyl phosphate <=> 6-O-{alpha-D-mannosyl-(1->6)-2-O-[(2-aminoethyl)phosphoryl]-alpha-D-mannosyl-(1->4)-alpha-D-glucosaminyl}-O-acyl-1-phosphatidyl-1D-myo-inositol + dolichyl phosphate  (endoplasmic reticulum)
   Genes: GPI18 [YBR004C]
   Evidence: PMID 15623507

6. GPI-anchor assembly, step 8 (r_0522), EC 2.4.1.-
   6-O-{alpha-D-mannosyl-(1->6)-2-O-[(2-aminoethyl)phosphoryl]-alpha-D-mannosyl-(1->4)-alpha-D-glucosaminyl}-O-acyl-1-phosphatidyl-1D-myo-inositol + dolichyl D-mannosyl phosphate <=> 6-O-{alpha-D-mannosyl-(1->2)-alpha-D-mannosyl-(1->6)-2-O-[(2-aminoethyl)phosphoryl]-alpha-D-mannosyl-(1->4)-alpha-D-glucosaminyl}-O-acyl-1-phosphatidyl-1D-myo-inositol  (endoplasmic reticulum)
   Genes: GPI10 [YGL142C]
   Evidence: PMID 11102867

7. GPI-anchor assembly, step 9 (r_0523), EC 2.-.-.-
   6-O-{alpha-D-mannosyl-(1->2)-alpha-D-mannosyl-(1->6)-2-O-[(2-aminoethyl)phosphoryl]-alpha-D-mannosyl-(1->4)-alpha-D-glucosaminyl}-O-acyl-1-phosphatidyl-1D-myo-inositol + phosphatidylethanolamine backbone <=> 6-[6-(2-aminoethylphosphoryl)-alpha-mannosyl-(1->6)-2-(2-aminoethylphosphoryl)-alpha-mannosyl-(1->6)-alpha-2-(2-aminoethylphosphoryl)mannosyl-(1->4)-alpha-glucosaminyl]-O-acyl-1-phosphatidyl-1D-myo-inositol + diglyceride backbone  (endoplasmic reticulum)
   Genes: GPI11 [YDR302W] or GPI13 [YLL031C]
   Evidence: PMID 10793139

8. GPI mannosyltransferase 4 (EC 2.4.1.-) (GPI mannosyltransferase IV) (GPI-MT-IV) (r_4322)
   dolichyl D-mannosyl phosphate + G00149 <=> dolichyl phosphate + G00140  (endoplasmic reticulum)
   Genes: SMP3 [YOR149C]
   KEGG R07129; MetaNetX MNXR110833
   Note: added after new annotation (PR #142)

9. Phosphatidylinositol N-acetylglucosaminyltransferase subunit GPI19 (GPI-GlcNAc transferase complex subunit GPI19) (GPI-GnT subunit GPI19) (EC 2.4.1.198) (r_4234)
   UDP-N-acetyl-alpha-D-glucosamine + 1-phosphatidyl-1D-myo-inositol <=> H+ + UDP + G00143  (endoplasmic reticulum)
   Genes: GPI19 [YDR437W] and GPI1 [YGR216C] and GPI15 [YNL038W] and GPI2 [YPL076W] and SPT14 [YPL175W] and ERI1 [YPL096C-A]
   KEGG R05916; MetaNetX MNXR109940
   Note: added after new annotation (PR #142)

Genes: GWT1, GPI12, PBN1, GPI14, MCD4, GPI18, GPI10, GPI11, GPI13, GPI19, GPI1, GPI15, GPI2, SPT14, ERI1, SMP3